One subsystem of blankName (saracardoso/Metabolic_Models), a genome-scale metabolic model of Homo sapiens: 33 reactions and 47 genes.

1. MAR01568, EC 1.2.1.4, 1.2.1.5
   acetaldehyde + H2O + NAD+ => acetate + 2 H+ + NADH  (cytosol)
   Genes: ALDH3B1 or ALDH3A1 or ALDH3B2 or ALDH1A3
   Evidence: PMID 11790142, 2060039, 2549038, 4387261, 8155713, 8328987 Closed in the default model.

2. MAR04087, EC 1.1.1.38, 1.1.1.39
   malate + NAD+ => CO2 + NADH + pyruvate  (mitochondria)
   Genes: ME2 or ME3
   Evidence: PMID 15989682, 16171388, 4407365, 4778267, 7757881, 8106447

3. MAR04143, EC 6.4.1.1
   ATP + HCO3- + pyruvate => ADP + H+ + OAA + Pi  (mitochondria)
   Genes: PC
   Evidence: PMID 12437512, 7918683 Closed in the default model.

4. MAR04103, EC 4.1.1.32
   GTP + OAA => CO2 + GDP + PEP  (mitochondria)
   Genes: PCK2
   Evidence: PMID 11851336, 14505680, 728402, 8325643, 8645161 Closed in the default model.

5. MAR04280, EC 1.1.1.27
   H+ + NADH + pyruvate <=> L-lactate + NAD+  (mitochondria)
   Genes: LDHB or LDHA or UEVLD or LDHC or LDHAL6A or LDHAL6B
   Evidence: PMID 12042361, 17045662, 7449128, 9927705, 18253497

6. MAR04089, EC 1.1.1.38, 1.1.1.40
   malate + NADP+ => CO2 + NADPH + pyruvate  (cytosol)
   Genes: RWDD2A or ME1
   Evidence: PMID 15989682, 16171388, 1935931, 4407365, 4778267, 7757881, 8106447 Closed in the default model.

7. MAR08512, EC 1.1.2.4
   D-lactate + NAD+ <=> H+ + NADH + pyruvate  (cytosol)
   Genes: LDHD

8. MAR04091, EC 1.1.1.38, 1.1.1.40
   malate + NADP+ => CO2 + NADPH + pyruvate  (mitochondria)
   Genes: ME2 or ME3
   Evidence: PMID 15989682, 16171388, 1935931, 4407365, 4778267, 7757881, 8106447

9. MAR04093, EC 3.1.2.1
   acetyl-CoA + H2O => acetate + CoA + H+  (cytosol)
   Genes: ACOT12
   Evidence: PMID 11322891, 12545200, 16951743, 34392, 6151837, 7696329 Closed in the default model.

10. MAR04095, EC 3.1.2.1
   acetyl-CoA + H2O => acetate + CoA + H+  (mitochondria)
   Genes: ACOT12
   Evidence: PMID 11322891, 12545200, 16951743, 34392, 6151837, 7696329 Closed in the default model.

11. MAR04101, EC 4.1.1.32
   GTP + OAA => CO2 + GDP + PEP  (cytosol)
   Genes: PCK1
   Evidence: PMID 11851336, 14505680, 728402, 8325643, 8645161 Closed in the default model.

12. MAR04193, EC 2.7.1.40
   CDP + H+ + PEP => CTP + pyruvate  (cytosol)
   Genes: PKM or PKLR
   Evidence: PMID 1009117, 7154942 Closed in the default model.

13. MAR08498
   acetone + H+ + NADPH + O2 => H2O + hydroxyacetone + NADP+  (cytosol)
   Genes: CYP2E1 Closed in the default model.

14. MAR08499
   H+ + hydroxyacetone + NADPH + O2 => 2 H2O + methylglyoxal + NADP+  (cytosol)
   Genes: CYP2E1 Closed in the default model.

15. MAR03853, EC 4.4.1.5
   GSH + methylglyoxal => (R)-S-lactoylglutathione  (cytosol)
   Genes: GLO1 or GLOD4

16. MAR03857, EC 3.1.2.6
   (R)-S-lactoylglutathione + H2O => D-lactate + GSH + H+  (cytosol)
   Genes: HAGH or HAGHL

17. MAR03859, EC 1.1.2.4
   D-lactate [cytosol] + 2 ferricytochrome C [mitochondria] => 2 ferrocytochrome C [mitochondria] + 2 H+ [cytosol] + pyruvate [cytosol]
   Genes: LDHD or CYB5D1 Closed in the default model.

18. MAR08502, EC 1.1.1.1
   (R)-S-lactoylglutathione + H+ + NADH <=> D-lactaldehyde + GSH + NAD+  (cytosol)
   Genes: ADHFE1 or ADH6 or ADH1A or ADH7 or ADH1B or ADH5 or ADH4 or ADH1C

19. MAR08504, EC 1.2.1.3
   D-lactaldehyde + H2O + NAD+ => D-lactate + 2 H+ + NADH  (cytosol)
   Genes: ALDH3A2 or ALDH2 or ALDH1B1 or ALDH9A1 or ALDH7A1 Closed in the default model.

20. MAR08509, EC 1.1.1.21, 1.1.1.2
   D-lactaldehyde + H+ + NADPH => NADP+ + propane-1,2-diol  (cytosol)
   Genes: AKR7A2 or AKR1B1 or AKR1A1

21. MAR08507
   NAD+ + propane-1,2-diol => D-lactaldehyde + H+ + NADH  (cytosol)
   Genes: ADHFE1 or ADH6 or PTGR3 or ADH1A or ADH7 or ADH1B or ADH5 or ADH4 or ADH1C Closed in the default model.

22. MAR08508
   NAD+ + propane-1,2-diol => H+ + lactaldehyde + NADH  (cytosol)
   Genes: ADHFE1 or ADH6 or PTGR3 or ADH1A or ADH7 or ADH1B or ADH5 or ADH4 or ADH1C Closed in the default model.

23. MAR03855, EC 1.1.1.21
   H+ + lactaldehyde + NADPH => NADP+ + propane-1,2-diol  (cytosol)
   Genes: AKR1B1 or AKR1B10 Closed in the default model.

24. MAR08503, EC 1.2.1.4, 1.2.1.5
   H2O + lactaldehyde + NAD+ => 2 H+ + L-lactate + NADH  (cytosol)
   Genes: ALDH3B1 or ALDH3A2 or ALDH3A1 or ALDH3B2 or ALDH9A1 or ALDH7A1 or ALDH1A3 Closed in the default model.

25. MAR08514, EC 1.1.2.4
   2 ferricytochrome C [mitochondria] + L-lactate [cytosol] => 2 ferrocytochrome C [mitochondria] + 2 H+ [cytosol] + pyruvate [cytosol]
   Genes: LDHD or CYB5D1 Closed in the default model.

26. MAR03854, EC 1.1.1.21
   H+ + methylglyoxal + NADH => lactaldehyde + NAD+  (cytosol)
   Genes: AKR1B1 or AKR1B10 Closed in the default model.

27. MAR08497, EC 1.1.1.21, 1.1.1.2
   H+ + methylglyoxal + NADPH => hydroxyacetone + NADP+  (cytosol)
   Genes: AKR7A2 or AKR1B1 or AKR1A1

28. MAR08500, EC 1.1.1.21, 1.1.1.2
   H+ + hydroxyacetone + NADPH => NADP+ + propane-1,2-diol  (cytosol)
   Genes: AKR7A2 or AKR1B1 or AKR1A1

29. MAR08501, EC 1.1.1.79, 1.1.1.81
   H+ + methylglyoxal + NADPH => D-lactaldehyde + NADP+  (cytosol)
   Genes: GRHPR

30. MAR08506, EC 1.2.1.3
   H2O + lactaldehyde + NAD+ => 2 H+ + L-lactate + NADH  (mitochondria)
   Genes: ALDH3A2 or ALDH2 or ALDH1B1 or ALDH9A1 or ALDH7A1 Closed in the default model.

31. MAR08511, EC 3.1.2.6
   (R)-S-lactoylglutathione + H2O => D-lactate + GSH + H+  (mitochondria)
   Genes: HAGH or HAGHL

32. MAR08516
   DHAP => methylglyoxal + Pi  (cytosol)
   Genes: AUH Closed in the default model.

33. MAR08517, EC 4.2.3.3
   GAP => methylglyoxal + Pi  (cytosol) Closed in the default model.

Genes: ALDH3B1, ALDH3A1, ALDH3B2, ALDH1A3, GLO1, GLOD4, AKR1B1, AKR1B10, HAGH, HAGHL, LDHD, CYB5D1, ME2, ME3, RWDD2A, ME1, ACOT12, PCK1, PCK2, PC, PKM, PKLR, AKR7A2, AKR1A1, CYP2E1, GRHPR, ADHFE1, ADH6, ADH1A, ADH7, ADH1B, ADH5, ADH4, ADH1C, ALDH3A2, ALDH9A1, ALDH7A1, ALDH2, ALDH1B1, PTGR3, AUH, LDHB, LDHA, UEVLD, LDHC, LDHAL6A, LDHAL6B

Subsystem: Pyruvate metabolism